Reactions with no subsystem in Methylobacterium radiotolerans (strain ATCC 27329 / DSM 1819 / JCM 2831) (part 4 of 6)
Subsystem of Path2Models BMID000000140767, a genome-scale metabolic model of Methylobacterium radiotolerans (strain ATCC 27329 / DSM 1819 / JCM 2831). It holds 824 reactions and 763 genes.

400. MNXR19611_i, EC 4.2.1.59
   H2O + a trans-2-enoyl-[acyl-carrier protein] <-> a (3R)-3-hydroxyacyl-[acyl-carrier protein]  (intracellular)

401. MNXR64024_i, EC 1.1.1.100
   H(+) + a cis,cis-delta5,23-3-oxo-C42:2-[acp] + NADPH <-> a cis,cis-delta5,23-3-hydroxyC42:2-[acp] + NADP(+)  (intracellular)
   Genes: MetaCyc_GJB5_1916_MONOMER

402. MNXR64017_i, EC 1.1.1.100
   H(+) + a cis,cis-delta15,33-3-oxo-C52:2-[acp] + NADPH <-> a cis,cis-delta15,33-3-hydroxy C52:2-[acp] + NADP(+)  (intracellular)
   Genes: MetaCyc_GJB5_1916_MONOMER

403. MNXR64080_i, EC 1.1.1.100
   H(+) + a cis-delta5-3-oxo-C24:1-[acp] + NADPH <-> a cis-delta5-3-hydroxyC24:1-[acp] + NADP(+)  (intracellular)

404. MNXR64056_i, EC 1.1.1.100
   H(+) + a cis,cis-delta7,25-3-oxo-C44:2-[acp] + NADPH <-> a cis,cis-delta7,25-3-hydroxyC44:2-[acp] + NADP(+)  (intracellular)
   Genes: MetaCyc_GJB5_1916_MONOMER

405. MNXR62742_i, EC 1.1.1.100
   H(+) + NADPH + a 3-oxo-docosapentaenoyl [acp] <-> NADP(+) + 3R-hydroxy-docosapentaenoyl [acp]  (intracellular)

406. MNXR20969_i, EC 1.1.1.100
   H(+) + a 3-oxo-cis-Δ9-hexadecenoyl-[acp] + NADPH <-> a 3R-hydroxy cis Δ9-hexadecenoyl-[acp] + NADP(+)  (intracellular)

407. MNXR20970_i, EC 4.2.1.59
   a 3R-hydroxy cis Δ9-hexadecenoyl-[acp] <-> a trans-Δ3-cis-Δ9-hexadecenoyl-[acp] + H2O  (intracellular)

408. MNXR23864_i, EC 1.1.1.100
   H(+) + NADPH + a 3-oxo-hexanoyl-[acp] <-> an (R)-3-hydroxyhexanoyl-[acp] + NADP(+)  (intracellular)

409. MNXR23865_i, EC 4.2.1.59
   H2O + a trans hex-2-enoyl-[acp] <-> an (R)-3-hydroxyhexanoyl-[acp]  (intracellular)

410. MNXR64086_i, EC 1.1.1.100
   H(+) + a cis-delta17-3-oxo-C36:1-[acp] + NADPH <-> a cis-delta17-3-hydroxyC36:1-[acp] + NADP(+)  (intracellular)

411. MNXR62733_i, EC 1.1.1.100
   H(+) + NADPH + 3-oxo-eicosatrienoyl-CoA <-> NADP(+) + 3-hydroxy-eicosatrienoyl-CoA  (intracellular)
   Genes: MetaCyc_GJB5_1916_MONOMER

412. MNXR23861_i, EC 1.1.1.100
   H(+) + NADPH + an acetoacetyl-[acp] <-> NADP(+) + a (R)-3-hydroxybutanoyl-[acp]  (intracellular)
   Genes: MetaCyc_GJB5_1916_MONOMER

413. MNXR20006_i, EC 4.2.1.59
   H2O + a crotonyl-[acp] <-> a (R)-3-hydroxybutanoyl-[acp]  (intracellular)

414. MNXR62989_i, EC 1.1.1.100
   H(+) + NADPH + 3-oxo-docosapentaenoyl-CoA <-> NADP(+) + 3-hydroxy-docosapentaenoyl-CoA  (intracellular)
   Genes: MetaCyc_GJB5_1916_MONOMER

415. nitric oxide, NADPH2:oxygen oxidoreductase, EC 1.14.12.17
   H(+) + 2 nitrate + NADP(+) <-> 2 nitric oxide + 2 dioxygen + NADPH  (intracellular)
   Genes: MetaCyc_GJB5_2628_MONOMER or MetaCyc_GJB5_3686_MONOMER

416. MNXR22261_i, EC 1.4.3.19
   H(+) + 2-iminoacetate + hydrogen peroxide <-> glycine + dioxygen  (intracellular)
   Genes: MetaCyc_GJB5_580_MONOMER

417. MNXR63160_i, EC 3.4.11.2
   H2O + 4-hydroxy-2-nonenal-[Cys-Gly] conjugate <-> glycine + 4-hydroxy-2-nonenal-[L-Cys] conjugate  (intracellular)
   Genes: MetaCyc_GJB5_2391_MONOMER

418. MNXR36124_i, EC 3.4.11.2
   S-alkyl-L-cysteine + glycine <-> a [Cys-Gly]-S-conjugate + H2O  (intracellular)
   Genes: MetaCyc_GJB5_2391_MONOMER

419. MNXR63891_i, EC 4.1.2.5
   2-amino-3-hydroxybutanoic acid <-> glycine + acetaldehyde  (intracellular)
   Genes: MetaCyc_GJB5_9_MONOMER

420. MNXR19333_i, EC 1.13.12.16
   nitroethane + dioxygen <-> nitrite + acetaldehyde + MNXM9214_i  (intracellular)
   Genes: MetaCyc_GJB5_1064_MONOMER or MetaCyc_GJB5_1089_MONOMER

421. MNXR20389_i, EC 1.4.4.2
   glycine + a [glycine-cleavage complex H protein] N6-lipoyl-L-lysine <-> a [glycine-cleavage complex H protein] N6-aminomethyldihydrolipoyl-L-lysine + CO(2)  (intracellular)

422. MNXR63796_i, EC 2.3.1.41
   H(+) + a dodecanoyl-[acp] + malonyl-CoA <-> CoA + CO(2) + a 3-oxo-myristoyl-[acp]  (intracellular)
   Genes: MetaCyc_GJB5_959_MONOMER or MetaCyc_GJB5_1918_MONOMER or MetaCyc_GJB5_1206_MONOMER or MetaCyc_GJB5_4013_MONOMER

423. R03758, EC 1.1.1.103
   2 H(+) + L-2-amino-3-oxobutanoate <-> ammonioacetone + CO(2)  (intracellular)

424. MNXR63792_i, EC 2.3.1.41
   H(+) + a butyryl-[acp] + malonyl-CoA <-> CoA + CO(2) + a 3-oxo-hexanoyl-[acp]  (intracellular)
   Genes: MetaCyc_GJB5_959_MONOMER or MetaCyc_GJB5_1918_MONOMER or MetaCyc_GJB5_1206_MONOMER or MetaCyc_GJB5_4013_MONOMER

425. MNXR37880_i, EC 2.3.1.41
   CO(2) + a 3-oxo-hexanoyl-[acp] + holo-[acyl-carrier protein] <-> a butyryl-[acp] + a malonyl-[acp]  (intracellular)
   Genes: MetaCyc_GJB5_1206_MONOMER or MetaCyc_GJB5_4013_MONOMER

426. MNXR23948_i, EC 1.3.1.9
   H(+) + NADH(2-) + a crotonyl-[acp] <-> a butyryl-[acp] + NAD(+)  (intracellular)

427. Dihydrolipoamide:NAD+ oxidoreductase, EC 1.8.1.4
   H(+) + NADH(2-) + lipoamide <-> (R)-dihydrolipoamide + NAD(+)  (intracellular)
   Genes: MetaCyc_GJB5_932_MONOMER or MetaCyc_GJB5_1001_MONOMER or MetaCyc_GJB5_5675_MONOMER

428. (S)-3-methyl-2-oxopentanoate:NAD+ 2-oxidoreductase (CoA-methylbutanoylating), EC 1.2.1.-, 1.2.1.25
   CoA + (S)-3-methyl-2-oxovalerate + NAD(+) <-> NADH(2-) + CO(2) + 2-methylbutanoyl-CoA  (intracellular)
   Genes: MetaCyc_GJB5_932_MONOMER

429. MNXR24112_i, EC 1.2.4.1
   H(+) + pyruvate + a [pyruvate dehydrogenase E2 protein] N6-lipoyl-L-lysine <-> CO(2) + a [pyruvate dehydrogenase E2 protein] N6-S-acetyldihydrolipoyl-L-lysine  (intracellular)
   Genes: MetaCyc_GJB5_996_MONOMER or MetaCyc_GJB5_995_MONOMER or MetaCyc_GJB5_5677_MONOMER

430. MNXR62612_i
   Thiamine diphosphate + a [pyruvate dehydrogenase E2 protein] N6-S-acetyldihydrolipoyl-L-lysine <-> a [pyruvate dehydrogenase E2 protein] N6-lipoyl-L-lysine + 2-Hydroxyethyl-ThPP  (intracellular)
   Genes: MetaCyc_GJB5_996_MONOMER or MetaCyc_GJB5_995_MONOMER or MetaCyc_GJB5_5677_MONOMER

431. MNXR64033_i, EC 2.3.1.41
   a cis-delta7-C26:1-[acp] + a malonyl-[acp] <-> a cis-delta9-3-oxo-C28:1-[acp] + CO(2) + holo-[acyl-carrier protein]  (intracellular)
   Genes: MetaCyc_GJB5_1206_MONOMER or MetaCyc_GJB5_4013_MONOMER

432. MNXR64084_i, EC 2.3.1.41
   a cis-delta15-C34:1-[acp] + a malonyl-[acp] <-> a cis-delta17-3-oxo-C36:1-[acp] + CO(2) + holo-[acyl-carrier protein]  (intracellular)
   Genes: MetaCyc_GJB5_1206_MONOMER or MetaCyc_GJB5_4013_MONOMER

433. MNXR64009_i, EC 2.3.1.41
   a cis-delta17-C36:1-[acp] + a malonyl-[acp] <-> a cis-delta19-3-oxo-C38:1-[acp] + CO(2) + holo-[acyl-carrier protein]  (intracellular)
   Genes: MetaCyc_GJB5_1206_MONOMER or MetaCyc_GJB5_4013_MONOMER

434. MNXR64020_i, EC 2.3.1.41
   a cis-delta11-3-oxo-C30:1-[acp] + CO(2) + holo-[acyl-carrier protein] <-> a cis-delta9-C28:1-[acp] + a malonyl-[acp]  (intracellular)
   Genes: MetaCyc_GJB5_1206_MONOMER or MetaCyc_GJB5_4013_MONOMER

435. MNXR62388_i, EC 2.3.1.180
   a 3-oxo-glutaryl-[acp] methyl ester + CoA + CO(2) <-> a malonyl-[acp] + malonyl-CoA methyl ester  (intracellular)

436. MNXR64045_i, EC 2.3.1.41
   a cis-delta5-C24:1-[acp] + a malonyl-[acp] <-> a cis-delta7-3-oxo-C26:1-[acp] + CO(2) + holo-[acyl-carrier protein]  (intracellular)
   Genes: MetaCyc_GJB5_1206_MONOMER or MetaCyc_GJB5_4013_MONOMER

437. MNXR37885_i, EC 2.3.1.41
   CO(2) + a 3-oxo-palmitoyl-[acp] + holo-[acyl-carrier protein] <-> a myristoyl-[acp] + a malonyl-[acp]  (intracellular)

438. MNXR23953_i, EC 1.3.1.9
   H(+) + NADH(2-) + a trans tetradec-2-enoyl-[acp] <-> a myristoyl-[acp] + NAD(+)  (intracellular)

439. MNXR61443_i, EC 1.1.1.178
   H(+) + NADH(2-) + 2-methylacetoacetyl-CoA(4-) <-> 2-methyl-3-hydroxybutyryl-CoA + NAD(+)  (intracellular)
   Genes: MetaCyc_GJB5_1360_MONOMER

440. MNXR64201_i, EC 4.2.1.17
   H2O + 2-methylbut-2-enoyl-CoA <-> 2-methyl-3-hydroxybutyryl-CoA  (intracellular)
   Genes: MetaCyc_GJB5_6045_MONOMER or MetaCyc_GJB5_735_MONOMER or MetaCyc_GJB5_1063_MONOMER or MetaCyc_GJB5_2947_MONOMER or MetaCyc_GJB5_3301_MONOMER or MetaCyc_GJB5_3824_MONOMER or MetaCyc_GJB5_3826_MONOMER or MetaCyc_GJB5_3872_MONOMER or MetaCyc_GJB5_4785_MONOMER or MetaCyc_GJB5_5310_MONOMER

441. MNXR61444_i, EC 1.1.1.211, 1.1.1.35
   H(+) + NADH(2-) + 3-oxo-fatty acyl-CoA(4-) <-> a (3S)-3-hydroxyacyl-CoA + NAD(+)  (intracellular)
   Genes: MetaCyc_GJB5_1065_MONOMER

442. MNXR20333_i, EC 4.2.1.17, 4.2.1.74
   H2O + a trans-2-enoyl-CoA <-> a (3S)-3-hydroxyacyl-CoA  (intracellular)
   Genes: MetaCyc_GJB5_6045_MONOMER or MetaCyc_GJB5_735_MONOMER or MetaCyc_GJB5_1063_MONOMER or MetaCyc_GJB5_2947_MONOMER or MetaCyc_GJB5_3301_MONOMER or MetaCyc_GJB5_3824_MONOMER or MetaCyc_GJB5_3826_MONOMER or MetaCyc_GJB5_3872_MONOMER or MetaCyc_GJB5_4785_MONOMER or MetaCyc_GJB5_5310_MONOMER

443. MNXR20609_i, EC 5.1.2.3
   a (3R)-3-hydroxyacyl-CoA <-> a (3S)-3-hydroxyacyl-CoA  (intracellular)
   Genes: MetaCyc_GJB5_1065_MONOMER

444. MNXR22345_i, EC 1.1.1.35
   H(+) + NADH(2-) + 3-[(3aS,4S,5R,7aS)-5-hydroxy-7a-methyl-1-oxo-octahydro-1H-inden-4-yl]-3-oxopropanoyl-CoA <-> NAD(+) + 3-[(3aS,4S,5R,7aS)-5-hydroxy-7a-methyl-1-oxo-octahydro-1H-inden-4-yl]-3-hydroxypropanoyl-CoA  (intracellular)

445. MNXR22344_i, EC 4.2.1.-
   H2O + (2E)-3-[(3aS,4S,5R,7aS)-5-hydroxy-7a-methyl-1-oxo-octahydro-1H-inden-4-yl]prop-2-enoyl-CoA <-> 3-[(3aS,4S,5R,7aS)-5-hydroxy-7a-methyl-1-oxo-octahydro-1H-inden-4-yl]-3-hydroxypropanoyl-CoA  (intracellular)

446. MNXR61938_i, EC 6.5.1.2
   DNA + NAD(+) + (deoxynucleotides)(m) <-> AMP + beta-nicotinamide D-ribonucleotide + (deoxynucleotides)(m)  (intracellular)
   Genes: MetaCyc_GJB5_11_MONOMER

447. RXN-13872
   NAD(+) <-> cyclic ADP-ribose: C15H20N5O13P2 + nicotinamide  (intracellular)

448. MNXR11688_i, EC 4.2.1.84
   H2O + 3-cyanopyridine <-> nicotinamide  (intracellular)
   Genes: MetaCyc_GJB5_910_MONOMER or MetaCyc_GJB5_911_MONOMER

449. RXN-13873
   cyclic ADP-ribose: C15H20N5O13P2 + H2O <-> ADP-D-ribose + H(+)  (intracellular)

450. MNXR37261_i, EC 1.14.13.83
   H2O + NAD(+) + precorrin-3B <-> H(+) + NADH(2-) + precorrin-3A(7-) + dioxygen  (intracellular)
   Genes: MetaCyc_GJB5_3152_MONOMER

451. MNXR22348_i
   NADH(2-) + H2O <-> (6S)-6beta-hydroxy-1,4,5,6-tetrahydronicotinamide adenine dinucleotide  (intracellular)

452. MNXR22349_i
   NADH(2-) + H2O <-> (6R)-6beta-hydroxy-1,4,5,6-tetrahydronicotinamide adenine dinucleotide  (intracellular)

453. MNXR23954_i, EC 1.3.1.9
   H(+) + NADH(2-) + a trans hexadecenoyl-[acp] <-> a palmitoyl-[acp] + NAD(+)  (intracellular)

454. MNXR37887_i, EC 3.1.2.14
   H2O + a palmitoyl-[acp] <-> H(+) + palmitate + holo-[acyl-carrier protein]  (intracellular)

455. MNXR64034_i, EC 2.3.1.41
   a cis-delta11-C30:1-[acp] + a malonyl-[acp] <-> a cis-delta13-3-oxo-C32:1-[acp] + CO(2) + holo-[acyl-carrier protein]  (intracellular)
   Genes: MetaCyc_GJB5_1206_MONOMER or MetaCyc_GJB5_4013_MONOMER

456. MNXR64047_i, EC 2.3.1.41
   a cis-delta13-C32:1-[acp] + a malonyl-[acp] <-> a cis-delta15-3-oxo-C34:1-[acp] + CO(2) + holo-[acyl-carrier protein]  (intracellular)
   Genes: MetaCyc_GJB5_1206_MONOMER or MetaCyc_GJB5_4013_MONOMER

457. MNXR64038_i, EC 2.3.1.41
   a cis-docos-3-enoyl-[acp] + a malonyl-[acp] <-> a cis-delta5-3-oxo-C24:1-[acp] + CO(2) + holo-[acyl-carrier protein]  (intracellular)
   Genes: MetaCyc_GJB5_1206_MONOMER or MetaCyc_GJB5_4013_MONOMER

458. MNXR61508_i, EC 2.3.1.41
   CO(2) + a 3-oxoacyl-[acp] + holo-[acyl-carrier protein] <-> a malonyl-[acp] + acyl-[acyl-carrier protein]  (intracellular)
   Genes: MetaCyc_GJB5_959_MONOMER or MetaCyc_GJB5_1918_MONOMER or MetaCyc_GJB5_1206_MONOMER or MetaCyc_GJB5_4013_MONOMER

459. MNXR47463_i, EC 2.3.1.41
   CO(2) + an acetoacetyl-[acp] + holo-[acyl-carrier protein] <-> acetyl-[acyl-carrier protein] + a malonyl-[acp]  (intracellular)
   Genes: MetaCyc_GJB5_959_MONOMER or MetaCyc_GJB5_2717_MONOMER or MetaCyc_GJB5_3106_MONOMER or MetaCyc_GJB5_5079_MONOMER

460. MNXR62017_i, EC 2.3.1.39
   H(+) + holo-[acyl-carrier protein] + malonyl-CoA <-> CoA + a malonyl-[acp]  (intracellular)
   Genes: MetaCyc_GJB5_1915_MONOMER

461. MNXR37479_i
   intracellular S0 + holo-[acyl-carrier protein] <-> a perthiol + intracellular S0  (intracellular)

462. MNXR63794_i, EC 2.3.1.41
   H(+) + an octanoyl-[acp] + malonyl-CoA <-> CoA + CO(2) + a 3-oxo-decanoyl-[acp]  (intracellular)
   Genes: MetaCyc_GJB5_959_MONOMER or MetaCyc_GJB5_1918_MONOMER or MetaCyc_GJB5_1206_MONOMER or MetaCyc_GJB5_4013_MONOMER

463. MNXR63793_i, EC 2.3.1.41
   H(+) + a hexanoyl-[acp] + malonyl-CoA <-> CoA + CO(2) + a 3-oxo-octanoyl-[acp]  (intracellular)
   Genes: MetaCyc_GJB5_959_MONOMER or MetaCyc_GJB5_1918_MONOMER or MetaCyc_GJB5_1206_MONOMER or MetaCyc_GJB5_4013_MONOMER

464. MNXR11510_i, EC 6.3.4.6
   2 H(+) + urea-1-carboxylate + ADP + phosphate <-> urea + CO(2) + H2O + ATP  (intracellular)
   Genes: MetaCyc_GJB5_4622_MONOMER

465. RXN-13824
   precorrin-6B + S-adenosyl-L-methionine <-> precorrin-7: C44H52N4O14 + S-adenosyl-L-homocysteine + CO(2) + 3 H(+)  (intracellular)
   Genes: MetaCyc_GJB5_3157_MONOMER

466. MNXR5286_i, EC 2.1.1.107
   H(+) + 2 S-adenosyl-L-homocysteine + precorrin-2(7-) <-> 2 S-adenosyl-L-methionine + uroporphyrinogen III(8-)  (intracellular)
   Genes: MetaCyc_GJB5_5450_MONOMER

467. MNXR24277_i
   S-adenosyl-L-homocysteine + a methylated ribosomal protein L11 <-> S-adenosyl-L-methionine + a non-methylated ribosomal protein L11  (intracellular)
   Genes: MetaCyc_GJB5_2356_MONOMER

468. MNXR57541_i, EC 2.1.1.221
   H(+) + S-adenosyl-L-homocysteine + N1-methylguanine9 in tRNA <-> guanine9 in tRNA + S-adenosyl-L-methionine  (intracellular)
   Genes: MetaCyc_GJB5_3666_MONOMER

469. MNXR57540_i, EC 2.1.1.228
   H(+) + S-adenosyl-L-homocysteine + N1-methylguanine37 in tRNA <-> guanine37 in tRNA + S-adenosyl-L-methionine  (intracellular)
   Genes: MetaCyc_GJB5_3666_MONOMER

470. RXN-13826
   precorrin-7: C44H52N4O14 + S-adenosyl-L-methionine <-> precorrin-8X(7-) + S-adenosyl-L-homocysteine + 2 H(+)  (intracellular)
   Genes: MetaCyc_GJB5_3157_MONOMER

471. S-adenosyl-L-methionine:(E)-prop-1-ene-1,2,3-tricarboxylate 2'-O-methyltransferase, EC 2.1.1.144
   trans-aconitate(3-) + S-adenosyl-L-methionine <-> S-adenosyl-L-homocysteine + (2E)-3-(methoxycarbonyl)pent-2-enedioate(2-)  (intracellular)
   Genes: MetaCyc_GJB5_5392_MONOMER

472. MNXR63937_i
   S-adenosyl-L-homocysteine + a protein containing methylthiolated aspartate <-> S-adenosyl-L-methionine + protein polypeptide chain  (intracellular)
   Genes: MetaCyc_GJB5_1657_MONOMER

473. MNXR61880_i, EC 2.3.2.8
   protein polypeptide chain + Arg-tRNA(Arg) <-> tRNA(Arg) + a [protein]-L-arginine  (intracellular)
   Genes: MetaCyc_GJB5_5701_MONOMER

474. MNXR61742_i, EC 3.4.11.15, 3.4.11.20, 3.4.11.21, 3.4.11.3, 3.4.11.6, 3.4.18.1, 3.4.21.-, 3.4.21.1, 3.4.21.10, 3.4.21.100, 3.4.21.102, 3.4.21.103, 3.4.21.106, 3.4.21.107, 3.4.21.108, 3.4.21.109, 3.4.21.112, 3.4.21.117, 3.4.21.118, 3.4.21.12, 3.4.21.19, 3.4.21.2, 3.4.21.20, 3.4.21.25, 3.4.21.26, 3.4.21.3, 3.4.21.34, 3.4.21.35, 3.4.21.36, 3.4.21.37, 3.4.21.39, 3.4.21.4, 3.4.21.48, 3.4.21.49, 3.4.21.50, 3.4.21.53, 3.4.21.57, 3.4.21.59, 3.4.21.61, 3.4.21.62, 3.4.21.63, 3.4.21.64, 3.4.21.65, 3.4.21.66, 3.4.21.67, 3.4.21.70, 3.4.21.71, 3.4.21.76, 3.4.21.78, 3.4.21.79, 3.4.21.80, 3.4.21.81, 3.4.21.82, 3.4.21.90, 3.4.21.91, 3.4.21.92, 3.4.21.93, 3.4.21.94, 3.4.21.96, 3.4.21.97, 3.4.21.99, 3.4.22.1, 3.4.22.10, 3.4.22.15, 3.4.22.16, 3.4.22.2, 3.4.22.25, 3.4.22.27, 3.4.22.3, 3.4.22.30, 3.4.22.31, 3.4.22.32, 3.4.22.33, 3.4.22.34, 3.4.22.35, 3.4.22.37, 3.4.22.38, 3.4.22.39, 3.4.22.41, 3.4.22.42, 3.4.22.43, 3.4.22.44, 3.4.22.46, 3.4.22.47, 3.4.22.48, 3.4.22.50, 3.4.22.51, 3.4.22.52, 3.4.22.6, 3.4.22.67, 3.4.22.7, 3.4.22.8, 3.4.23.1, 3.4.23.12, 3.4.23.16, 3.4.23.18, 3.4.23.19, 3.4.23.2, 3.4.23.20, 3.4.23.21, 3.4.23.22, 3.4.23.23, 3.4.23.24, 3.4.23.25, 3.4.23.26, 3.4.23.28, 3.4.23.29, 3.4.23.3, 3.4.23.30, 3.4.23.31, 3.4.23.32, 3.4.23.34, 3.4.23.40, 3.4.23.41, 3.4.23.42, 3.4.23.44, 3.4.23.47, 3.4.23.49, 3.4.23.5, 3.4.24.1, 3.4.24.11, 3.4.24.12, 3.4.24.15, 3.4.24.17, 3.4.24.18, 3.4.24.20, 3.4.24.21, 3.4.24.22, 3.4.24.23, 3.4.24.24, 3.4.24.25, 3.4.24.26, 3.4.24.27, 3.4.24.28, 3.4.24.29, 3.4.24.30, 3.4.24.31, 3.4.24.33, 3.4.24.34, 3.4.24.35, 3.4.24.36, 3.4.24.37, 3.4.24.38, 3.4.24.39, 3.4.24.40, 3.4.24.41, 3.4.24.42, 3.4.24.43, 3.4.24.44, 3.4.24.45, 3.4.24.46, 3.4.24.47, 3.4.24.48, 3.4.24.49, 3.4.24.50, 3.4.24.51, 3.4.24.52, 3.4.24.53, 3.4.24.54, 3.4.24.6, 3.4.24.60, 3.4.24.61, 3.4.24.62, 3.4.24.63, 3.4.24.65, 3.4.24.66, 3.4.24.67, 3.4.24.69, 3.4.24.72, 3.4.24.73, 3.4.24.74, 3.4.24.78, 3.4.24.81, 3.4.24.83, 3.4.24.85, 3.4.25.1, 5.3.4.1
   protein polypeptide chain <-> a peptide  (intracellular)
   Genes: MetaCyc_GJB5_1536_MONOMER or MetaCyc_GJB5_4585_MONOMER or MetaCyc_GJB5_5491_MONOMER or MetaCyc_GJB5_5195_MONOMER or MetaCyc_GJB5_5193_MONOMER or MetaCyc_GJB5_100_MONOMER or MetaCyc_GJB5_416_MONOMER

475. MNXR61809_i, EC 3.4.24.57
   H2O + a O-sialoglycoprotein <-> a peptide  (intracellular)
   Genes: MetaCyc_GJB5_1763_MONOMER

476. MNXR61806_i, EC 3.4.24.32, 3.5.1.28
   H2O + peptidoglycan <-> N-acetylmuramate + a peptide  (intracellular)
   Genes: MetaCyc_GJB5_2026_MONOMER or MetaCyc_GJB5_4407_MONOMER

477. MNXR61811_i, EC 3.4.24.64
   a mitochondrial preprotein including a mitochondrial targeting sequence <-> a processed mitochondrial protein + a peptide  (intracellular)
   Genes: MetaCyc_GJB5_1607_MONOMER

478. MNXR61786_i, EC 3.4.21.89
   H2O + a peptide with a leader sequence <-> a leader sequence + a peptide  (intracellular)
   Genes: MetaCyc_GJB5_3494_MONOMER

479. MNXR61744_i, EC 3.4.11.18
   H2O + a protein with N-terminal methionine <-> L-methionine zwitterion + a peptide  (intracellular)
   Genes: MetaCyc_GJB5_589_MONOMER or MetaCyc_GJB5_3227_MONOMER

480. MNXR63596_i, EC 1.8.4.11
   thioredoxin + a protein-L-methionine-(S)-S-oxide <-> thioredoxin disulfide + H2O + L-methionine zwitterion  (intracellular)
   Genes: MetaCyc_GJB5_6091_MONOMER or MetaCyc_GJB5_1892_MONOMER or MetaCyc_GJB5_2153_MONOMER or MetaCyc_GJB5_4568_MONOMER

481. MNXR64198_i
   thioredoxin <-> thioredoxin disulfide + 2 e(-)  (intracellular)

482. 2'-Deoxyribonucleoside diphosphate:oxidized-thioredoxin 2'-oxidoreductase, EC 1.17.4.1
   thioredoxin + ribonucleoside diphosphate <-> thioredoxin disulfide + H2O + 2'-deoxyribonucleoside diphosphate  (intracellular)
   Genes: MetaCyc_GJB5_305_MONOMER

483. MNXR61739_i, EC 3.4.11.1, 3.4.11.14, 3.4.11.16, 3.4.11.9, 3.4.16.5, 3.4.17.1, 3.4.17.18, 3.4.17.19
   H2O + a peptide <-> an L-amino acid + a peptide  (intracellular)
   Genes: MetaCyc_GJB5_729_MONOMER or MetaCyc_GJB5_560_MONOMER or MetaCyc_GJB5_3625_MONOMER

484. MNXR61958_i, EC 2.3.2.2
   5-L-glutamyl amino acid + a peptide <-> a (5-L-glutamyl)-L-peptide + an L-amino acid  (intracellular)
   Genes: MetaCyc_GJB5_121_MONOMER or MetaCyc_GJB5_875_MONOMER or MetaCyc_GJB5_1540_MONOMER or MetaCyc_GJB5_5136_MONOMER

485. MNXR61756_i, EC 3.4.14.2, 3.4.14.4, 3.4.15.1, 3.4.15.4, 3.4.15.5
   H2O + oligopeptide <-> a peptide + dipeptide  (intracellular)
   Genes: MetaCyc_GJB5_2968_MONOMER

486. MNXR61783_i, EC 3.4.21.83, 3.4.24.16, 3.4.24.70
   oligopeptide <-> a peptide  (intracellular)
   Genes: MetaCyc_GJB5_5011_MONOMER

487. ATP:protein phosphotransferase, EC 2.7.1.13, 2.7.11.1, 2.7.11.10, 2.7.11.11, 2.7.11.12, 2.7.11.13, 2.7.11.17, 2.7.11.21, 2.7.11.22, 2.7.11.24, 2.7.11.25, 2.7.11.30, 2.7.11.8, 2.7.11.9, 2.7.12.1, 2.7.12.2
   ATP + protein polypeptide chain <-> a phosphoprotein + ADP  (intracellular)
   Genes: MetaCyc_GJB5_820_MONOMER or MetaCyc_GJB5_1525_MONOMER or MetaCyc_GJB5_3123_MONOMER or MetaCyc_GJB5_3175_MONOMER or MetaCyc_GJB5_4008_MONOMER or MetaCyc_GJB5_984_MONOMER or MetaCyc_GJB5_1341_MONOMER or MetaCyc_GJB5_3002_MONOMER

488. L-Leucyl-tRNA:protein leucyltransferase, EC 2.3.2.6
   Leu-tRNA(Leu) + protein polypeptide chain <-> L-leucyl-protein + polynucleotide  (intracellular)
   Genes: MetaCyc_GJB5_2739_MONOMER

489. MNXR63935_i, EC 2.5.1.75
   Dimethylallyl diphosphate + polynucleotide <-> diphosphate(3-) + a tRNA containing N6-dimethylallyladenosine  (intracellular)
   Genes: MetaCyc_GJB5_4588_MONOMER

490. MNXR1994_i, EC 6.2.1.3
   caprate + CoA + ATP <-> diphosphate(3-) + AMP + decanoyl-CoA  (intracellular)
   Genes: MetaCyc_GJB5_3043_MONOMER

491. MNXR1984_i, EC 3.1.2.2, 3.1.2.20
   H2O + decanoyl-CoA <-> H(+) + caprate + CoA  (intracellular)

492. MNXR2010_i, EC 6.2.1.3
   diphosphate(3-) + AMP + oleoyl-CoA(4-) <-> CoA + ATP + oleate  (intracellular)
   Genes: MetaCyc_GJB5_3043_MONOMER

493. MNXR22988_i, EC 6.2.1.3
   diphosphate(3-) + AMP + acyl-CoA <-> CoA + ATP + oleate  (intracellular)
   Genes: MetaCyc_GJB5_3043_MONOMER

494. MNXR22237_i, EC 3.1.1.1
   H2O + an all-trans-retinyl ester <-> oleate + all-trans-retinol  (intracellular)
   Genes: MetaCyc_GJB5_193_MONOMER or MetaCyc_GJB5_4992_MONOMER or MetaCyc_GJB5_5648_MONOMER

495. MNXR62631_i, EC 3.1.1.3
   H2O + a dietary all-trans-retinyl ester <-> oleate + all-trans-retinol  (intracellular)
   Genes: MetaCyc_GJB5_1701_MONOMER or MetaCyc_GJB5_5108_MONOMER

496. MNXR62726_i, EC 6.2.1.3
   diphosphate(3-) + AMP + eicosapentaenoyl-CoA <-> CoA + all-cis-5,8,11,14,17-icosapentaenoate + ATP  (intracellular)
   Genes: MetaCyc_GJB5_3043_MONOMER

497. MNXR62670_i, EC 6.2.1.3
   2 H(+) + 3-oxocholest-4-en-26-oate + CoA + ATP <-> diphosphate(3-) + AMP + 3-oxocholest-4-en-26-oyl-CoA  (intracellular)
   Genes: MetaCyc_GJB5_3043_MONOMER

498. MNXR55347_i, EC 6.2.1.3
   diphosphate(3-) + AMP + α-linolenoyl-CoA <-> CoA + ATP + alpha-linolenate  (intracellular)
   Genes: MetaCyc_GJB5_3043_MONOMER

499. MNXR63196_i, EC 6.3.4.19
   2 H(+) + diphosphate(3-) + AMP + a [tRNAIle2]-2-lysidine34 <-> a [tRNAIle2]-cytidine34 + ATP + L-lysinium(1+)  (intracellular)
   Genes: MetaCyc_GJB5_4383_MONOMER

500. MNXR22341_i, EC 6.2.1.3
   diphosphate(3-) + AMP + 3-[(3aS,4S,7aS)-7a-methyl-1,5-dioxo-octahydro-1H-inden-4-yl]propanoyl-CoA <-> CoA + ATP + 9,17-dioxo-1,2,3,4,10,19-hexanorandrostan-5-oate  (intracellular)
   Genes: MetaCyc_GJB5_3043_MONOMER

501. MNXR64141_i, EC 6.2.1.-
   diphosphate(3-) + AMP + a 3-methyl-branched 2,3,4-saturated fatty acyl-CoA <-> CoA + ATP + a 3-methyl-branched 2,3,4-saturated fatty acid  (intracellular)
   Genes: MetaCyc_GJB5_3043_MONOMER

502. MNXR2015_i, EC 6.2.1.3
   diphosphate(3-) + AMP + linoleoyl-CoA(4-) <-> CoA + linoleate + ATP  (intracellular)
   Genes: MetaCyc_GJB5_3043_MONOMER

503. RXN66-483
   a 2-methyl branched 2,3,4-saturated fatty acid: + CoA + ATP <-> a 2-methyl branched 2,3,4-saturated fatty acyl-CoA: + diphosphate(3-) + AMP  (intracellular)
   Genes: MetaCyc_GJB5_3043_MONOMER

504. MNXR2041_i, EC 6.2.1.2, 6.2.1.3
   diphosphate(3-) + AMP + octanoyl-CoA(4-) <-> CoA + ATP + octanoate  (intracellular)
   Genes: MetaCyc_GJB5_3043_MONOMER

505. MNXR62071_i, EC 2.7.7.19
   ATP + messenger RNA <-> diphosphate(3-) + messenger RNA  (intracellular)
   Genes: MetaCyc_GJB5_605_MONOMER

506. geranylgeranyl-diphosphate:geranylgeranyl-diphosphate geranylgeranyltransferase, EC 2.5.1.-, 2.5.1.99
   2 Geranylgeranyl diphosphate <-> 2 diphosphate(3-) + all-trans-phytoene  (intracellular)
   Genes: MetaCyc_GJB5_2301_MONOMER or MetaCyc_GJB5_2876_MONOMER

507. Deoxynucleoside triphosphate:DNA deoxynucleotidyltransferase, EC 2.7.7.31, 2.7.7.49, 2.7.7.7
   2'-deoxyribonucleoside triphosphate + DNA <-> diphosphate(3-) + DNA  (intracellular)
   Genes: MetaCyc_GJB5_6183_MONOMER or MetaCyc_GJB5_3581_MONOMER or MetaCyc_GJB5_4144_MONOMER or MetaCyc_GJB5_6328_MONOMER or MetaCyc_GJB5_1521_MONOMER or MetaCyc_GJB5_1658_MONOMER or MetaCyc_GJB5_2033_MONOMER or MetaCyc_GJB5_2053_MONOMER or MetaCyc_GJB5_2261_MONOMER or MetaCyc_GJB5_3179_MONOMER or MetaCyc_GJB5_3579_MONOMER or MetaCyc_GJB5_4331_MONOMER or MetaCyc_GJB5_1399_MONOMER

508. MNXR37948_i, EC 3.1.11.-
   DNA <-> a nucleoside monophosphate  (intracellular)
   Genes: MetaCyc_GJB5_6183_MONOMER or MetaCyc_GJB5_3581_MONOMER

509. MNXR38002_i, EC 3.1.13.5
   a tRNA precursor with a short 3' extension <-> an uncharged tRNA + a nucleoside monophosphate  (intracellular)
   Genes: MetaCyc_GJB5_509_MONOMER

510. MNXR24308_i, EC 3.1.26.5
   a tRNA precursor with a 5' extension <-> a single-stranded RNA + an uncharged tRNA  (intracellular)
   Genes: MetaCyc_GJB5_3547_MONOMER or MetaCyc_GJB5_4706_MONOMER

511. MNXR24323_i, EC 3.1.26.12
   RNase G degradation substrate mRNA <-> 2 a single-stranded RNA  (intracellular)
   Genes: MetaCyc_GJB5_4706_MONOMER

512. MNXR19663_i, EC 3.1.26.3
   RNase III mRNA processing substrate <-> RNase III processing product mRNA + 2 a single-stranded RNA  (intracellular)
   Genes: MetaCyc_GJB5_4706_MONOMER or MetaCyc_GJB5_3493_MONOMER

513. MNXR19661_i, EC 3.1.26.12
   RNase E degradation substrate mRNA <-> a single-stranded RNA  (intracellular)
   Genes: MetaCyc_GJB5_4706_MONOMER

514. MNXR24321_i, EC 3.1.26.12
   RNase E mRNA processing substrate <-> RNase E processing product mRNA + a single-stranded RNA  (intracellular)
   Genes: MetaCyc_GJB5_4706_MONOMER

515. MNXR19665_i, EC 3.1.26.5
   a tRNA precursor with a 5' extension and a short 3' extension <-> a single-stranded RNA + a tRNA precursor with a short 3' extension  (intracellular)
   Genes: MetaCyc_GJB5_3547_MONOMER or MetaCyc_GJB5_4706_MONOMER

516. MNXR24322_i, EC 3.1.26.12
   5S rRNA + 2 a single-stranded RNA <-> 9S rRNA  (intracellular)
   Genes: MetaCyc_GJB5_4706_MONOMER

517. MNXR38000_i, EC 2.7.7.56
   ribonucleoside diphosphate + an uncharged tRNA <-> a tRNA precursor with a short 3' extension + phosphate  (intracellular)
   Genes: MetaCyc_GJB5_2977_MONOMER

518. MNXR61640_i, EC 3.1.13.5
   a nucleoside monophosphate + polynucleotide <-> a tRNA precursor  (intracellular)
   Genes: MetaCyc_GJB5_509_MONOMER

519. MNXR38001_i, EC 3.1.13.5
   a tRNA precursor with a 5' extension and a short 3' extension <-> a tRNA precursor with a 5' extension + a nucleoside monophosphate  (intracellular)
   Genes: MetaCyc_GJB5_509_MONOMER

520. MNXR37999_i, EC 2.7.7.56
   ribonucleoside diphosphate + a tRNA precursor with a 5' extension <-> a tRNA precursor with a 5' extension and a short 3' extension + phosphate  (intracellular)
   Genes: MetaCyc_GJB5_2977_MONOMER

521. MNXR37998_i, EC 3.1.13.1
   a tRNA precursor with a 5' extension and a long 3' trailer <-> a tRNA precursor with a 5' extension and a short 3' extension + a nucleoside monophosphate  (intracellular)
   Genes: MetaCyc_GJB5_4706_MONOMER or MetaCyc_GJB5_3615_MONOMER

522. MNXR24313_i, EC 3.1.26.12
   a polycistronic tRNA precursor <-> a tRNA precursor with a 5' extension and a short 3' extension + a polycistronic tRNA precursor  (intracellular)
   Genes: MetaCyc_GJB5_4706_MONOMER

523. MNXR24306_i, EC 3.1.26.12
   a polycistronic tRNA precursor <-> a polycistronic tRNA precursor + a tRNA precursor with a 5' extension and a long 3' trailer  (intracellular)
   Genes: MetaCyc_GJB5_4706_MONOMER

524. MNXR37944_i, EC 3.1.13.1
   a tRNA precursor with a 5' extension and a long 3' trailer <-> a tRNA precursor with a 5' extension + a nucleoside monophosphate  (intracellular)
   Genes: MetaCyc_GJB5_3615_MONOMER

525. MNXR61637_i, EC 3.1.11.6
   H2O + single-stranded DNA <-> a single-stranded oligodeoxyribonucleotide + a nucleoside monophosphate  (intracellular)
   Genes: MetaCyc_GJB5_4036_MONOMER or MetaCyc_GJB5_671_MONOMER

526. MNXR61655_i, EC 3.1.26.4
   H2O + a RNA-DNA hybrid <-> DNA + a nucleoside monophosphate  (intracellular)
   Genes: MetaCyc_GJB5_6078_MONOMER or MetaCyc_GJB5_3716_MONOMER

527. MNXR38004_i, EC 3.1.13.1
   a nucleoside monophosphate <-> mutated tRNA  (intracellular)
   Genes: MetaCyc_GJB5_3615_MONOMER

528. MNXR36848_i, EC 3.1.13.1
   a nucleoside monophosphate <-> RNase II degradation substrate mRNA  (intracellular)
   Genes: MetaCyc_GJB5_4706_MONOMER or MetaCyc_GJB5_3615_MONOMER

529. 5'-ribonucleotide phosphohydrolase, EC 3.1.3.31, 3.1.3.5
   H2O + a nucleoside monophosphate <-> ribonucleoside + phosphate  (intracellular)
   Genes: MetaCyc_GJB5_2303_MONOMER

530. MNXR36914_i, EC 3.2.2.23
   DNA + 2,6-diamino-5-formamido-4-hydroxypyrimidine <-> a DNA containing ring-opened 7-methylguanine + H2O  (intracellular)
   Genes: MetaCyc_GJB5_3759_MONOMER

531. MNXR61647_i, EC 3.1.21.7
   H2O + DNA <-> a 5'-phospho terminated DNA + a 3'-hydroxy terminated DNA  (intracellular)
   Genes: MetaCyc_GJB5_4729_MONOMER

532. MNXR61616_i, EC 2.7.7.61
   2 H(+) + a citrate lyase apo-[acyl-carrier protein] + 2'-(5''-triphosphoribosyl)-3'-dephospho-CoA <-> diphosphate(3-) + a citrate lyase holo-[acyl-carrier protein]  (intracellular)

533. MNXR63945_i, EC 3.1.7.2
   H(+) + diphosphate(3-) + GTP <-> H(+) + guanosine 3'-diphosphate 5'-triphosphate + H2O  (intracellular)
   Genes: MetaCyc_GJB5_1913_MONOMER